1262830.0 (lanl/friendlyNets): Histidine metabolism
Organism: Clostridium sp. CAG:632
10 reactions and 11 genes.
The model file names no subsystems; reactions are grouped by the subsystem or pathway that their identifiers have in BiGG, VMH, KEGG or MetaCyc, so a group may be only a fragment of its pathway.

1. 5-Amino-2-oxopentanoate:2-oxoglutarate aminotransferase (rxn02320_c0), EC 2.6.1.9
   L-histidinol-phosphate + 2-Oxoglutarate ⇌ imidazole acetol-phosphate + L-Glutamate  (cytosol)
   Genes: CCY59525.1 or CCY57856.1

2. 1-(5-phospho-D-ribosyl)-ATP:diphosphate phospho-alpha-D-ribosyl-transferase (rxn00789_c0), EC 2.4.2.17
   ATP + PRPP → Phosphoribosyl-ATP + PPi + H+  (cytosol)
   Genes: CCY59166.1 or CCY59167.1

3. Phosphoribosyl-ATP pyrophosphohydrolase (rxn02834_c0), EC 3.6.1.31
   H2O + Phosphoribosyl-ATP → PPi + 2 H+ + Phosphoribosyl-AMP  (cytosol)
   Genes: CCY59170.1

4. 1-(5-phospho-D-ribosyl)-AMP 1,6-hydrolase (rxn02835_c0), EC 3.5.4.19
   Phosphoribosyl-AMP + H2O ⇌ phosphoribosylformiminoaicar-phosphate  (cytosol)
   Genes: CCY59170.1

5. N-(5'-Phospho-D-ribosylformimino)-5-amino-1- (5''-phospho-D-ribosyl)-4-imidazolecarboxamide ketol-isomerase (rxn03175_c0), EC 5.3.1.16
   H+ + phosphoribosylformiminoaicar-phosphate ⇌ phosphoribulosylformimino-AICAR-phosphate  (cytosol)
   Genes: CCY59729.1

6. Imidazole-glycerol-3-phosphate synthase (rxn03135_c0), EC 2.4.2.-, 4.1.3.-, 4.3.2.10
   L-Glutamine + phosphoribulosylformimino-AICAR-phosphate → D-erythro-imidazol-glycerol-phosphate + L-Glutamate + 2 H+ + AICAR  (cytosol)
   Genes: CCY58842.1 or CCY58841.1

7. D-erythro-1-(Imidazol-4-yl)glycerol 3-phosphate hydro-lyase (rxn02473_c0), EC 4.2.1.19
   D-erythro-imidazol-glycerol-phosphate → H2O + imidazole acetol-phosphate  (cytosol)
   Genes: CCY59169.1

8. L-Histidinol-phosphate phosphohydrolase (rxn02160_c0), EC 3.1.3.15
   H2O + L-histidinol-phosphate → L-Histidinol + Phosphate  (cytosol)
   Genes: CCY58861.1

9. L-Histidinol:NAD+ oxidoreductase (rxn02159_c0), EC 1.1.1.23
   NAD + L-Histidinol ⇌ L-Histidinal + NADH + H+  (cytosol)
   Genes: CCY59168.1

10. L-Histidinal:NAD+ oxidoreductase (rxn00863_c0), EC 1.1.1.23
   H2O + NAD + L-Histidinal → L-Histidine + NADH + 2 H+  (cytosol)
   Genes: CCY59168.1